# Arginine and proline metabolism - Mannheimia haemolytica 89010807N lktA-
KEGG pathway mhay00330
Organism: Mannheimia haemolytica 89010807N lktA- (Prokaryotes > Bacteria > other Gammaproteobacteria > Mannheimia)
Genes are placed on KEGG's reference pathway by orthology. The organism may not use every step.
Class: Metabolism > Amino acid metabolism

Proline biosynthesis, glutamate => proline (module M00015, complete in this genome):
1) L-Glutamate => L-Glutamyl 5-phosphate. ATP + L-Glutamate <=> ADP + L-Glutamyl 5-phosphate (R00239, EC 2.7.2.11). Catalysed by glutamate 5-kinase: VK67_09130, VK67_08855.
2) L-Glutamyl 5-phosphate => L-Glutamate 5-semialdehyde. L-Glutamate 5-semialdehyde + Orthophosphate + NADP+ <=> L-Glutamyl 5-phosphate + NADPH + H+ (R03313, EC 1.2.1.41). Catalysed by glutamate-5-semialdehyde dehydrogenase: VK67_01810.
3) L-Glutamate 5-semialdehyde <=> (S)-1-Pyrroline-5-carboxylate. L-Glutamate 5-semialdehyde <=> (S)-1-Pyrroline-5-carboxylate + H2O (R03314). Non-enzymatic.
4) (S)-1-Pyrroline-5-carboxylate <=> L-Proline. L-Proline + NADP+ <=> (S)-1-Pyrroline-5-carboxylate + NADPH + H+ (R01251, EC 1.5.1.2). Catalysed by pyrroline-5-carboxylate reductase: VK67_02735.

Proline degradation, proline => glutamate (module M00970, complete in this genome):
1) L-Proline => (S)-1-Pyrroline-5-carboxylate. L-Proline + Quinone <=> (S)-1-Pyrroline-5-carboxylate + Hydroquinone (R01253, EC 1.5.5.2). Catalysed by RHH-type transcriptional regulator, proline utilization regulon repressor / proline dehydrogenase / delta 1-pyrroline-5-carboxylate dehydrogenase: VK67_12370.
2) (S)-1-Pyrroline-5-carboxylate <=> L-Glutamate 5-semialdehyde. L-Glutamate 5-semialdehyde <=> (S)-1-Pyrroline-5-carboxylate + H2O (R03314). Non-enzymatic.
3) L-Glutamate 5-semialdehyde => L-Glutamate. L-Glutamate 5-semialdehyde + NADP+ + H2O <=> L-Glutamate + NADPH + H+ (R13148, EC 1.2.1.88). Catalysed by RHH-type transcriptional regulator, proline utilization regulon repressor / proline dehydrogenase / delta 1-pyrroline-5-carboxylate dehydrogenase: VK67_12370.

Proline metabolism (module M00972, partly present):
1) L-Ornithine <=> L-Glutamate 5-semialdehyde. L-Ornithine + 2-Oxoglutarate <=> L-Glutamate 5-semialdehyde + L-Glutamate (R00667, EC 2.6.1.13). Catalysed by ornithine--oxo-acid transaminase: rocD (VK67_12360).
2) L-Glutamate 5-semialdehyde <=> (S)-1-Pyrroline-5-carboxylate. L-Glutamate 5-semialdehyde <=> (S)-1-Pyrroline-5-carboxylate + H2O (R03314). Non-enzymatic.
3) (S)-1-Pyrroline-5-carboxylate <=> L-Proline. L-Proline + NAD+ <=> (S)-1-Pyrroline-5-carboxylate + NADH + H+ (R01248, EC 1.5.1.2). Catalysed by pyrroline-5-carboxylate reductase: VK67_02735. Alternatively: Reaction R01251 (VK67_02735), as in step 4 of module M00015.
4) L-Proline => (S)-1-Pyrroline-5-carboxylate. Reaction R01253 (VK67_12370), as in step 1 of module M00970.

Further reactions:
  L-Glutamate 5-semialdehyde => L-Glutamate. L-Glutamate 5-semialdehyde + NAD+ + H2O <=> L-Glutamate + NADH + H+ (R00245, EC 1.2.1.88). Catalysed by RHH-type transcriptional regulator, proline utilization regulon repressor / proline dehydrogenase / delta 1-pyrroline-5-carboxylate dehydrogenase: VK67_12370.
  (S)-1-Pyrroline-5-carboxylate => L-Glutamate. (S)-1-Pyrroline-5-carboxylate + NAD+ + 2 H2O <=> L-Glutamate + NADH + H+ (R00707, EC 1.2.1.88). Catalysed by RHH-type transcriptional regulator, proline utilization regulon repressor / proline dehydrogenase / delta 1-pyrroline-5-carboxylate dehydrogenase: VK67_12370.
  L-1-Pyrroline-3-hydroxy-5-carboxylate => Hydroxyproline. Hydroxyproline + NAD+ <=> L-1-Pyrroline-3-hydroxy-5-carboxylate + NADH + H+ (R03291, EC 1.5.1.2). Catalysed by pyrroline-5-carboxylate reductase: VK67_02735.
  L-1-Pyrroline-3-hydroxy-5-carboxylate => Hydroxyproline. Hydroxyproline + NADP+ <=> L-1-Pyrroline-3-hydroxy-5-carboxylate + NADPH + H+ (R03293, EC 1.5.1.2). Catalysed by pyrroline-5-carboxylate reductase: VK67_02735.
  L-4-Hydroxyglutamate semialdehyde => L-erythro-4-Hydroxyglutamate. L-erythro-4-Hydroxyglutamate + NADH + H+ <=> L-4-Hydroxyglutamate semialdehyde + NAD+ + H2O (R05051, EC 1.2.1.88). Catalysed by RHH-type transcriptional regulator, proline utilization regulon repressor / proline dehydrogenase / delta 1-pyrroline-5-carboxylate dehydrogenase: VK67_12370.
  L-erythro-4-Hydroxyglutamate => (4R)-4-Hydroxy-2-oxoglutarate. L-erythro-4-Hydroxyglutamate + 2-Oxoglutarate <=> (4R)-4-Hydroxy-2-oxoglutarate + L-Glutamate (R05052, EC 2.6.1.1). Catalysed by aspartate aminotransferase: VK67_06935.
  L-1-Pyrroline-3-hydroxy-5-carboxylate => L-erythro-4-Hydroxyglutamate. L-1-Pyrroline-3-hydroxy-5-carboxylate + NAD+ + 2 H2O <=> L-erythro-4-Hydroxyglutamate + NADH + H+ (R04444, EC 1.2.1.88). Catalysed by RHH-type transcriptional regulator, proline utilization regulon repressor / proline dehydrogenase / delta 1-pyrroline-5-carboxylate dehydrogenase: VK67_12370.
  L-1-Pyrroline-3-hydroxy-5-carboxylate => L-erythro-4-Hydroxyglutamate. L-1-Pyrroline-3-hydroxy-5-carboxylate + NADP+ + 2 H2O <=> L-erythro-4-Hydroxyglutamate + NADPH + H+ (R04445, EC 1.2.1.88). Catalysed by RHH-type transcriptional regulator, proline utilization regulon repressor / proline dehydrogenase / delta 1-pyrroline-5-carboxylate dehydrogenase: VK67_12370.

Modules complete in this genome:
  Proline biosynthesis, glutamate => proline (M00015)
  Proline degradation, proline => glutamate (M00970)
